Nitrogen metabolism in an organism or community that the file does not name
Subsystem of E. coli iJR904 (bioasp/meneco-pp), a genome-scale metabolic model of an organism or community that the file does not name. It holds 14 reactions.
The model file names no subsystems; reactions are grouped by the subsystem or pathway that their identifiers have in BiGG, VMH, KEGG or MetaCyc, so a group may be only a fragment of its pathway.

- Dopamine + H2O + O2 → Hydrogen peroxide + 3,4-Dihydroxyphenylacetaldehyde + Ammonium in the periplasm. 4-(2-Aminoethyl)-1,2-benzenediol:oxygen oxidoreductase(deaminating)(flavin-containing) (EC 1.4.3.21, 1.4.3.4, 1.4.9.2), no gene assigned.
- Allantoin + H2O → H+ + Allantoate in the cytosol. Allantoinase (EC 3.5.2.5), no gene assigned.
- ATP C10H12N5O13P3 + CO2 + Ammonium ⇌ ADP C10H12N5O10P2 + 2 H+ + Carbamoyl phosphate in the cytosol. Carbamate kinase (EC 2.7.2.2), no gene assigned.
- Cyanate + 3 H+ + Bicarbonate → 2 CO2 + Ammonium in the cytosol. Cyanate aminohydrolase (EC 4.2.1.104), no gene assigned.
- H+ + NADH + 2 Nitric oxide → H2O + NAD+ + Nitrous oxide in the cytosol. NADH:flavorubredoxin oxidoreductase (EC 1.7.1.14), no gene assigned.
- Nitrate [periplasm] + Ubiquinol-8 [cytosol] → Nitrite [periplasm] + Ubiquinone-8 [cytosol] + H2O [periplasm]. Nitrate reductase (Ubiquinol-8), no gene assigned.
- 2 H+ [periplasm] + Nitrite [periplasm] + 3 Ubiquinol-8 [cytosol] → Ammonium [periplasm] + 3 Ubiquinone-8 [cytosol] + 2 H2O [periplasm]. Nitrite Reductase (Ubiquinole-8, periplasm), no gene assigned.
- 2 H+ [periplasm] + 3 Menaquinol 8 [cytosol] + Nitrite [periplasm] → 3 Menaquinone 8 [cytosol] + Ammonium [periplasm] + 2 H2O [periplasm]. Nitrite Reductase (Menaquinole-8, periplasm), no gene assigned.
- Menaquinol 8 [cytosol] + Nitrate [periplasm] → Menaquinone 8 [cytosol] + Nitrite [periplasm] + H2O [periplasm]. Nitrate reductase (Menaquinol-8) (periplasm) (EC 1.7.99.4), no gene assigned.
- NADPH + 2 Nitric oxide + 2 O2 → NADP+ + H+ + 2 Nitrate in the cytosol. Nitric oxide dioxygenase (EC 1.14.12.17), no gene assigned.
- Oxalureate + Phosphate → Carbamoyl phosphate + Oxamate in the cytosol. Oxamate transcarbamoylase (EC 2.1.3.5), no gene assigned.
- H2O + O2 + Phenethylamine → Phenylacetaldehyde + Hydrogen peroxide + Ammonium in the periplasm. Phenethylamine oxidase (EC 1.4.3.21, 1.4.3.22, 1.4.3.4), no gene assigned.
- H2O + O2 + Tyramine → 4-Hydroxyphenylacetaldehyde + Hydrogen peroxide + Ammonium in the periplasm. Tyramine:oxygen oxidoreductase(deaminating)(flavin-containing) (periplasm) (EC 1.4.3.21, 1.4.3.22, 1.4.3.4), no gene assigned.
- H2O + 2 H+ + (-)-Ureidoglycolate → CO2 + 2 Ammonium + Glyoxylate in the cytosol. Ureidoglycolate hydrolase (EC 3.5.1.116, 3.5.3.19), no gene assigned.